Path2Models BMID000000140466: Arachidonic acid metabolism
Organism: Macaca mulatta
37 reactions and 62 genes.
The model assigns no subsystems; reactions are grouped by the KEGG pathway of their KEGG reaction, so a group may be only a fragment of its pathway. Arrows are two-way because the pipeline did not curate directions.

- H2O + 5,6-EET <=> 5,6-DHET in the intracellular. 5,6-EET hydrolase (EC 3.3.2.10), encoded by EPHX2.
- H2O + 8,9-EET <=> 8,9-DHET in the intracellular. 8,9-EET hydrolase (EC 3.3.2.10), encoded by EPHX2.
- H2O + 11,12-EET <=> 11,12-DHET in the intracellular. 11,12-EET hydrolase (EC 3.3.2.10), encoded by EPHX2.
- H2O + 14,15-EET <=> 14,15-DHET in the intracellular. 14,15-EET hydrolase (EC 3.3.2.10), encoded by EPHX2.
- H2O + leukotriene A4(1-) <=> 5(S)-HPTE in the intracellular. arachidonate:oxygen 5-oxidoreductase (EC 1.13.11.12, 1.13.11.34), encoded by ALOX5.
- 2 glutathione + 5(S)-HPTE <=> glutathione disulfide(2-) + H2O + 5-hydroxy-6E,8Z,11Z,14Z-icosatetraenoate in the intracellular. Glutathione: 5-HPETE oxidoreductase (EC 1.11.1.9), encoded by GPX6 or GPX1 or GPX5 or GPX2 or GPX3 or GPX7.
- 15(S)-HPETE(1-) + 2 glutathione <=> glutathione disulfide(2-) + H2O + 15(S)-HETE(1-) in the intracellular. Glutathione: 15-HPETE oxidoreductase (EC 1.11.1.9), encoded by GPX6 or GPX1 or GPX5 or GPX2 or GPX3 or GPX7.
- arachidonate + dioxygen <=> 5(S)-HPTE in the intracellular. Arachidonate:oxygen 5-oxidoreductase (EC 1.13.11.12, 1.13.11.34), encoded by ALOX5.
- H2O + leukotriene A4(1-) <=> leukotriene B4(1-) in the intracellular. (7E,9E,11Z,14Z)-(5S,6S)-5,6-Epoxyicosa-7,9,11,14-tetraenoate hydrolase (EC 3.3.2.6), encoded by LTA4H.
- H(+) + dioxygen + NADPH + leukotriene B4(1-) <=> 20-hydroxy-leukotriene B4(1-) + H2O + NADP(+) in the intracellular. (6Z,8E,10E,14Z)-(5S,12R)-5,12-Dihydroxyicosa-6,8,10,14-tetraenoate,NADPH:oxygen oxidoreductase (20-hydroxylating) (EC 1.14.13.30), encoded by CYP4F22 or CYP4F8 or LOC718349 or 719246.
- H2O + NADP(+) + 5,6-EET <=> H(+) + arachidonate + dioxygen + NADPH in the intracellular. R07052 (EC 1.14.14.1), encoded by CYP2C76 or CYP2C8 or CYP2C18 or CYP2B6 or CYP2J2 or LOC701855.
- H2O + NADP(+) + 8,9-EET <=> H(+) + arachidonate + dioxygen + NADPH in the intracellular. R07051 (EC 1.14.14.1), encoded by CYP2C76 or CYP2C8 or CYP2C18 or CYP2B6 or CYP2J2 or LOC701855.
- H2O + NADP(+) + 11,12-EET <=> H(+) + arachidonate + dioxygen + NADPH in the intracellular. R07050 (EC 1.14.14.1), encoded by CYP2C76 or CYP2C8 or CYP2C18 or CYP2B6 or CYP2J2 or LOC701855 or CYP4A45.
- H2O + NADP(+) + 14,15-EET <=> H(+) + arachidonate + dioxygen + NADPH in the intracellular. R07048 (EC 1.14.14.1), encoded by CYP2C76 or CYP2C8 or CYP2C18 or CYP2B6 or CYP2J2 or LOC701855.
- H2O + NADP(+) + 16(R)-HETE <=> H(+) + arachidonate + dioxygen + NADPH in the intracellular. R07054 (EC 1.14.14.1), encoded by CYP2C76 or CYP2C8 or CYP2C18 or LOC701855.
- arachidonate + dioxygen <=> (5Z,9E,11Z,14Z)-(8R)-8-hydroperoxyicosa-5,9,11,14-tetraenoate in the intracellular. Arachidonate:oxygen 8-oxidoreductase (EC 1.13.11.-, 1.13.11.40), encoded by ALOX15B.
- arachidonate + dioxygen <=> 12(R)-HPETE in the intracellular. Arachidonate: oxygen 12-oxidoreductase (EC 1.13.11.-, 1.13.11.31), encoded by ALOX12B.
- H2O + NADP(+) + 20-HETE <=> H(+) + arachidonate + dioxygen + NADPH in the intracellular. Arachidonic acid:oxygen 1-oxidoreductase (EC 1.14.13.30, 1.14.15.3), encoded by CYP2U1 or CYP4F22 or CYP4F8 or LOC718349 or 719246 or CYP4A45.
- H2O + NADP(+) + 19(S)-HETE <=> H(+) + arachidonate + dioxygen + NADPH in the intracellular. R07046 (EC 1.14.14.1), encoded by CYP2U1 or LOC678688 or CYP2J2.
- arachidonate + dioxygen <=> 12(S)-HPETE(1-) in the intracellular. arachidonate:oxygen 12-oxidoreductase (EC 1.13.11.31), encoded by LOC713683 or ALOX12.
- arachidonate + dioxygen <=> 15(S)-HPETE(1-) in the intracellular. Arachidonate:oxygen 15-oxidoreductase (EC 1.13.11.33), encoded by ALOX15 or ALOX15B.
- 15(S)-HPETE(1-) <=> 15H-11,12-EETA in the intracellular. R07042 (EC 1.14.14.1), encoded by CYP2C76 or CYP2C8 or CYP2C18 or CYP2J2 or LOC701855.
- H2O + 15H-11,12-EETA <=> 11,12,15-THETA in the intracellular. R07044 (EC 1.14.14.1), encoded by CYP2J2.
- 15(S)-HPETE(1-) <=> 11H-14,15-EETA in the intracellular. R07043 (EC 1.14.14.1), encoded by CYP2C76 or CYP2C8 or CYP2C18 or CYP2J2 or LOC701855.
- H2O + 11H-14,15-EETA <=> 11,14,15-THETA in the intracellular. R07045 (EC 1.14.14.1), encoded by CYP2J2.
- arachidonate + 1-acylglycerophosphocholine <=> a 1,2-diacyl-sn-glycero-3-phosphocholine + H2O in the intracellular. Phosphatidylcholine 2-acylhydrolase (EC 3.1.1.4), encoded by PLA2G4B or PLA2G1B or PLA2G12A or PLA2G6 or PLA2G2E or PLA2G2A or PLA2G5 or PLA2G2D or PLA2G4D or PLA2G4F or PLA2G12B or PLA2G4A or PLA2G2C or LOC717517 or PLA2G3 or PLA2G4C or PLAAT3.
- arachidonate + 2 dioxygen <=> PGG2 in the intracellular. Arachidonate:oxygen oxidoreductase (EC 1.14.99.1, 5.3.99.2), encoded by PTGS1 or PTGS2.
- H2O + prostaglandin H2(1-) + an oxidized electron acceptor <=> AH2 + PGG2 in the intracellular. reduced acceptor:prostaglandin G2 oxidoreductase (EC 1.14.99.1), encoded by PTGS1 or PTGS2.
- H(+) + NADPH + prostaglandin D2(1-) <=> NADP(+) + 11-epi-PGF2a in the intracellular. 11-epi-Prostaglandin F2alpha:NADP+ 11-oxidoreductase (EC 1.1.1.188), encoded by LOC711440.
- H(+) + NADPH + prostaglandin E2 <=> prostaglandin F2alpha(1-) + NADP(+) in the intracellular. (5Z,13E)-(15S)-9alpha,11alpha,15-trihydroxyprosta-5,13-dienoate:NADP+ 9-oxidoreductase (EC 1.1.1.184, 1.1.1.189), encoded by CBR3 or CBR1.
- thioredoxin + prostaglandin H2(1-) <=> prostaglandin F2alpha(1-) + thioredoxin disulfide in the intracellular. thioredoxin:(5Z,9alpha,11alpha,13E,15S)-9,11-epidioxy-15-hydroxy-prosta-5,13-dienoate oxidoreductase (EC 1.11.1.20), encoded by PRXL2B.
- leukotriene A4(1-) + glutathione <=> leukotriene C4 in the intracellular. (7E,9E,11Z,14Z)-(5S,6S)-5,6-Epoxyicosa-7,9,11,14-tetraenoate:glutathione leukotriene-transferase (epoxide-ring-opening) (EC 4.4.1.20), encoded by LTC4S.
- H(+) + an L-amino acid + leukotriene C4 <=> 5-L-glutamyl amino acid + leukotriene D4 in the intracellular. (5-Glutamyl)-peptide:amino-acid 5-glutamyltransferase (EC 2.3.2.2), encoded by LOC700936 or GGT7 or GGT1 or LOC720345 or LOC720345.
- prostaglandin I2(1-) <=> prostaglandin H2(1-) in the intracellular. (5Z,13E)-(15S)-9alpha,11alpha-Epidioxy-15-hydroxyprosta-5,13- dienoate 6-isomerase (EC 5.3.99.4), encoded by PTGIS.
- prostaglandin H2(1-) <=> prostaglandin E2 in the intracellular. (5Z,13E)-(15S)-9alpha,11alpha-epidioxy-15-hydroxyprosta-5,13- dienoate E-isomerase (EC 5.3.99.3), encoded by PTGES2 or PTGES3 or PTGES.
- prostaglandin H2(1-) <=> thromboxane A2(1-) in the intracellular. (5Z,13E)-(15S)-9alpha,11alpha-Epidioxy-15-hydroxyprosta-5,13-thromboxane-A2-isomerase (EC 5.3.99.5), encoded by TBXAS1.
- prostaglandin H2(1-) <=> prostaglandin D2(1-) in the intracellular. (5Z,13E)-(15S)-9alpha,11alpha-Epidioxy-15-hydroxyprosta-5,13- dienoate D-isomerase (EC 5.3.99.2), encoded by HPGDS or PTGDS.